P1_A3 (Mvgnu/glyclact): Iron uptake and metabolism
Organism: an organism or community that the file does not name
8 reactions and 6 genes.
The model file names no subsystems; reactions are grouped by the subsystem or pathway that their identifiers have in BiGG, VMH, KEGG or MetaCyc, so a group may be only a fragment of its pathway.

reaction | equation | compartment | EC | gene rule | PMID
ASP3H: L Aspartate 3 hydroxylase | 2-Oxoglutarate + L-Aspartate + O2 => Erythro 3 HydroxyL aspartate + CO2 + Succinate | cytosol | - | - | -
FBACS: Ferribactin synthase  P putida specific | L-2,4-Diaminobutanoate + Erythro 3 HydroxyL aspartate + L-Aspartate + Glycine + N5 hydroxyL ornithine + Ornithine + L-Serine + H+ => Ferribactin Pputida KT2440 specific + 6 H2O | cytosol | - | - | -
FE3DCIT2abcpp: Iron transport from ferric dicitrate via ABC system  periplasm | ATP [cytosol] + Fe(III)dicitrate [periplasm] + H2O [cytosol] => ADP [cytosol] + Fe(III)dicitrate [cytosol] + H+ [cytosol] + Phosphate [cytosol] | several | - | LPDLLENK_01972 and LPDLLENK_01973 and LPDLLENK_01974 | -
ORN5O: L ornithine 5 monooxygenase | NADH + O2 + Ornithine => H2O + N5 hydroxyL ornithine + NAD+ | cytosol | - | - | -
PYOVDM1: Pyoverdine maduration I | Ferribactin Pputida KT2440 specific => Pyoverdine precursor I | periplasm | - | LPDLLENK_00024 | -
PYOVDM2: Pyoverdine maduration 2 | Pyoverdine precursor I => Pyoverdine P putida specific | periplasm | - | LPDLLENK_00309 | -
PYOVD2tex: Pyoverdine export system | ATP [cytosol] + H2O [cytosol] + Pyoverdine P putida specific [periplasm] => ADP [cytosol] + H+ [cytosol] + Phosphate [cytosol] + Pyoverdine P putida specific [extracellular space] | several | - | LPDLLENK_00236 | -
FE3PYOVDL2: Ferripyoverdine complex formation  P putida KT2440 specific | Iron (Fe3+) + Pyoverdine P putida specific <=> Ferrypyoverdine P putida KT2440 specific | extracellular space | - | none (spontaneous) | -

Genes: LPDLLENK_01972, LPDLLENK_01973, LPDLLENK_01974, LPDLLENK_00236, LPDLLENK_00024, LPDLLENK_00309